E_coli_HM605 (behzadk/ParaGEM): Glycerophospholipid metabolism (part 1 of 2)
Organism: an organism or community that the file does not name
224 reactions and 27 genes.
The model file names no subsystems; reactions are grouped by the subsystem or pathway that their identifiers have in BiGG, VMH, KEGG or MetaCyc, so a group may be only a fragment of its pathway.

1. Acyl-(acyl carrier protein):phosphate acyltransferase (C12:0) (ACPPAT120)
   Dodecanoyl-ACP (n-C12:0ACP) + H+ + Phosphate => Acyl carrier protein + Dodecanoly-phosphate (n-C12:0)  (cytosol)
   Genes: EIL76994_1 and EIL76998_1

2. Acyl-phosphate:glycerol-3-phosphate acyltransferase (C12:0) (APG3PAT120)
   Dodecanoly-phosphate (n-C12:0) + Glycerol 3-phosphate => 1-dodecanoyl-sn-glycerol 3-phosphate + H+ + Phosphate  (cytosol)
   Genes: EIL73423_1

3. 1-tetradecanoyl-sn-glycerol 3-phosphate O-acyltransferase (n-C12:0) (AGPAT120), EC 2.3.1.51
   1-dodecanoyl-sn-glycerol 3-phosphate + Dodecanoyl-ACP (n-C12:0ACP) => Acyl carrier protein + 1,2-didodecanoyl-sn-glycerol 3-phosphate  (cytosol)
   Genes: EIL73852_1

4. CDP-diacylglycerol synthetase (n-C12:0) (DASYN120), EC 2.7.7.41
   CTP + H+ + 1,2-didodecanoyl-sn-glycerol 3-phosphate => CDP-1,2-didodecanoylglycerol + Diphosphate  (cytosol)
   Genes: EIL74539_1 or EIL82501_1

5. CDP-Diacylglycerol pyrophostatase (n-C12:0) (CDAPPA120), EC 3.6.1.26
   CDP-1,2-didodecanoylglycerol + H2O => CMP + 2 H+ + 1,2-didodecanoyl-sn-glycerol 3-phosphate  (cytosol)
   Genes: EIL79173_1

6. Phosphatidate phosphatase (n-C12:0) (PAPA120)
   H2O + 1,2-didodecanoyl-sn-glycerol 3-phosphate => 1,2-Diacyl-sn-glycerol (didodecanoyl, n-C12:0) + Phosphate  (cytosol)
   Genes: EIL74261_1

7. Diacylglycerol kinase (n-C12:0) (DAGK120)
   1,2-Diacyl-sn-glycerol (didodecanoyl, n-C12:0) + ATP => ADP + H+ + 1,2-didodecanoyl-sn-glycerol 3-phosphate  (cytosol)
   Genes: EIL81418_1

8. Phosphatidylglycerol synthase (n-C12:0) (PGSA120), EC 2.7.8.5
   CDP-1,2-didodecanoylglycerol + Glycerol 3-phosphate => CMP + H+ + Phosphatidylglycerophosphate (didodecanoyl, n-C12:0)  (cytosol)
   Genes: EIL72371_1

9. Phosphatidylglycerol phosphate phosphatase (n-C14:0) (PGPP120), EC 3.1.3.27
   H2O + Phosphatidylglycerophosphate (didodecanoyl, n-C12:0) => Phosphatidylglycerol (didodecanoyl, n-C12:0) + Phosphate  (cytosol)
   Genes: EIL74261_1 or EIL75114_1

10. Phosphatidylserine syntase (n-C12:0) (PSSA120), EC 2.7.8.8
   CDP-1,2-didodecanoylglycerol + L-Serine => CMP + H+ + Phosphatidylserine (didodecanoyl, n-C12:0)  (cytosol)
   Genes: EIL70622_1

11. Phosphatidylserine decarboxylase (n-C12:0) (PSD120), EC 4.1.1.65
   H+ + Phosphatidylserine (didodecanoyl, n-C12:0) => CO2 + Phosphatidylethanolamine (didodecanoyl, n-C12:0)  (cytosol)
   Genes: EIL81795_1

12. Acylphosphatase (C12:0) (APH120)
   Dodecanoly-phosphate (n-C12:0) + H2O => Dodecanoate (n-C12:0) + 2 H+ + Phosphate  (cytosol)
   Genes: EIL76637_1

13. 2-acyl-glycerophospho-ethanolamine acyltransferase (n-C12:0) (2AGPEAT120)
   2-Acyl-sn-glycero-3-phosphoethanolamine (n-C12:0) + ATP + Dodecanoate (n-C12:0) => AMP + Phosphatidylethanolamine (didodecanoyl, n-C12:0) + Diphosphate  (cytosol)
   Genes: EIL77988_1

14. 2-acyl-glycerophospho-glycerol acyltransferase (n-C12:0) (2AGPGAT120)
   2-Acyl-sn-glycero-3-phosphoglycerol (n-C12:0) + ATP + Dodecanoate (n-C12:0) => AMP + Phosphatidylglycerol (didodecanoyl, n-C12:0) + Diphosphate  (cytosol)
   Genes: EIL77988_1

15. Acyl-(acyl carrier protein):phosphate acyltransferase (C14:0) (ACPPAT140)
   H+ + Myristoyl-ACP (n-C14:0ACP) + Phosphate => Acyl carrier protein + Tetradecanoyl-phosphate (n-C14:0)  (cytosol)
   Genes: EIL76994_1 and EIL76998_1

16. Acyl-phosphate:glycerol-3-phosphate acyltransferase (C14:0) (APG3PAT140)
   Glycerol 3-phosphate + Tetradecanoyl-phosphate (n-C14:0) => 1-tetradecanoyl-sn-glycerol 3-phosphate + H+ + Phosphate  (cytosol)
   Genes: EIL73423_1

17. 1-tetradecanoyl-sn-glycerol 3-phosphate O-acyltransferase (n-C14:0) (AGPAT140), EC 2.3.1.51
   1-tetradecanoyl-sn-glycerol 3-phosphate + Myristoyl-ACP (n-C14:0ACP) => Acyl carrier protein + 1,2-ditetradecanoyl-sn-glycerol 3-phosphate  (cytosol)
   Genes: EIL73852_1

18. CDP-diacylglycerol synthetase (n-C14:0) (DASYN140), EC 2.7.7.41
   CTP + H+ + 1,2-ditetradecanoyl-sn-glycerol 3-phosphate => CDP-1,2-ditetradecanoylglycerol + Diphosphate  (cytosol)
   Genes: EIL74539_1 or EIL82501_1

19. CDP-Diacylglycerol pyrophostatase (n-C14:0) (CDAPPA140), EC 3.6.1.26
   CDP-1,2-ditetradecanoylglycerol + H2O => CMP + 2 H+ + 1,2-ditetradecanoyl-sn-glycerol 3-phosphate  (cytosol)
   Genes: EIL79173_1

20. Phosphatidate phosphatase (n-C14:0) (PAPA140)
   H2O + 1,2-ditetradecanoyl-sn-glycerol 3-phosphate => 1,2-Diacyl-sn-glycerol (ditetradecanoyl, n-C14:0) + Phosphate  (cytosol)
   Genes: EIL74261_1

21. Diacylglycerol kinase (n-C14:0) (DAGK140)
   1,2-Diacyl-sn-glycerol (ditetradecanoyl, n-C14:0) + ATP => ADP + H+ + 1,2-ditetradecanoyl-sn-glycerol 3-phosphate  (cytosol)
   Genes: EIL81418_1

22. Phosphatidylglycerol synthase (n-C14:0) (PGSA140)
   CDP-1,2-ditetradecanoylglycerol + Glycerol 3-phosphate => CMP + H+ + Phosphatidylglycerophosphate (ditetradecanoyl, n-C14:0)  (cytosol)
   Genes: EIL72371_1

23. Phosphatidylglycerol phosphate phosphatase (n-C14:0) (PGPP140)
   H2O + Phosphatidylglycerophosphate (ditetradecanoyl, n-C14:0) => Phosphatidylglycerol (ditetradecanoyl, n-C14:0) + Phosphate  (cytosol)
   Genes: EIL74261_1 or EIL75114_1

24. Phosphatidylserine syntase (n-C14:0) (PSSA140)
   CDP-1,2-ditetradecanoylglycerol + L-Serine => CMP + H+ + Phosphatidylserine (ditetradecanoyl, n-C14:0)  (cytosol)
   Genes: EIL70622_1

25. Phosphatidylserine decarboxylase (n-C14:0) (PSD140)
   H+ + Phosphatidylserine (ditetradecanoyl, n-C14:0) => CO2 + Phosphatidylethanolamine (ditetradecanoyl, n-C14:0)  (cytosol)
   Genes: EIL81795_1

26. Acylphosphatase (C14:0) (APH140)
   H2O + Tetradecanoyl-phosphate (n-C14:0) => 2 H+ + Phosphate + Tetradecanoate (n-C14:0)  (cytosol)
   Genes: EIL76637_1

27. 2-acyl-glycerophospho-ethanolamine acyltransferase (n-C14:0) (2AGPEAT140)
   2-Acyl-sn-glycero-3-phosphoethanolamine (n-C14:0) + ATP + Tetradecanoate (n-C14:0) => AMP + Phosphatidylethanolamine (ditetradecanoyl, n-C14:0) + Diphosphate  (cytosol)
   Genes: EIL77988_1

28. 2-acyl-glycerophospho-glycerol acyltransferase (n-C14:0) (2AGPGAT140)
   2-Acyl-sn-glycero-3-phosphoglycerol (n-C14:0) + ATP + Tetradecanoate (n-C14:0) => AMP + Phosphatidylglycerol (ditetradecanoyl, n-C14:0) + Diphosphate  (cytosol)
   Genes: EIL77988_1

29. Acyl-(acyl carrier protein):phosphate acyltransferase (C14:1) (ACPPAT141)
   H+ + Phosphate + Cis-tetradec-7-enoyl-[acyl-carrier protein] (n-C14:1) => Acyl carrier protein + Tetradecanoyl-phosphate (n-C14:1)  (cytosol)
   Genes: EIL76994_1 and EIL76998_1

30. Acyl-phosphate:glycerol-3-phosphate acyltransferase (C14:1) (APG3PAT141)
   Glycerol 3-phosphate + Tetradecanoyl-phosphate (n-C14:1) => 1-tetradec-7-enoyl-sn-glycerol 3-phosphate + H+ + Phosphate  (cytosol)
   Genes: EIL73423_1

31. 1-tetradec-7-enoyl-sn-glycerol 3-phosphate O-acyltransferase (n-C14:1) (AGPAT141), EC 2.3.1.51
   1-tetradec-7-enoyl-sn-glycerol 3-phosphate + Cis-tetradec-7-enoyl-[acyl-carrier protein] (n-C14:1) => Acyl carrier protein + 1,2-ditetradec-7-enoyl-sn-glycerol 3-phosphate  (cytosol)
   Genes: EIL73852_1

32. CDP-diacylglycerol synthetase (n-C14:1) (DASYN141), EC 2.7.7.41
   CTP + H+ + 1,2-ditetradec-7-enoyl-sn-glycerol 3-phosphate => CDP-1,2-ditetradec-7-enoylglycerol + Diphosphate  (cytosol)
   Genes: EIL74539_1 or EIL82501_1

33. CDP-Diacylglycerol pyrophostatase (n-C14:1) (CDAPPA141), EC 3.6.1.26
   CDP-1,2-ditetradec-7-enoylglycerol + H2O => CMP + 2 H+ + 1,2-ditetradec-7-enoyl-sn-glycerol 3-phosphate  (cytosol)
   Genes: EIL79173_1

34. Phosphatidate phosphatase (n-C14:1) (PAPA141)
   H2O + 1,2-ditetradec-7-enoyl-sn-glycerol 3-phosphate => 1,2-Diacyl-sn-glycerol (ditetradec-7-enoyl, n-C14:1) + Phosphate  (cytosol)
   Genes: EIL74261_1

35. Diacylglycerol kinase (n-C14:1) (DAGK141)
   1,2-Diacyl-sn-glycerol (ditetradec-7-enoyl, n-C14:1) + ATP => ADP + H+ + 1,2-ditetradec-7-enoyl-sn-glycerol 3-phosphate  (cytosol)
   Genes: EIL81418_1

36. Phosphatidylglycerol synthase (n-C14:1) (PGSA141)
   CDP-1,2-ditetradec-7-enoylglycerol + Glycerol 3-phosphate => CMP + H+ + Phosphatidylglycerophosphate (ditetradec-7-enoyl, n-C14:1)  (cytosol)
   Genes: EIL72371_1

37. Phosphatidylglycerol phosphate phosphatase (n-C14:1) (PGPP141)
   H2O + Phosphatidylglycerophosphate (ditetradec-7-enoyl, n-C14:1) => Phosphatidylglycerol (ditetradec-7-enoyl, n-C14:1) + Phosphate  (cytosol)
   Genes: EIL74261_1 or EIL75114_1

38. Phosphatidylserine syntase (n-C14:1) (PSSA141)
   CDP-1,2-ditetradec-7-enoylglycerol + L-Serine => CMP + H+ + Phosphatidylserine (ditetradec-7-enoyl, n-C14:1)  (cytosol)
   Genes: EIL70622_1

39. Phosphatidylserine decarboxylase (n-C14:1) (PSD141)
   H+ + Phosphatidylserine (ditetradec-7-enoyl, n-C14:1) => CO2 + Phosphatidylethanolamine (ditetradec-7-enoyl, n-C14:1)  (cytosol)
   Genes: EIL81795_1

40. Acylphosphatase (C14:1) (APH141)
   H2O + Tetradecanoyl-phosphate (n-C14:1) => 2 H+ + Phosphate + Tetradecenoate (n-C14:1)  (cytosol)
   Genes: EIL76637_1

41. 2-acyl-glycerophospho-ethanolamine acyltransferase (n-C14:1) (2AGPEAT141)
   2-Acyl-sn-glycero-3-phosphoethanolamine (n-C14:1) + ATP + Tetradecenoate (n-C14:1) => AMP + Phosphatidylethanolamine (ditetradec-7-enoyl, n-C14:1) + Diphosphate  (cytosol)
   Genes: EIL77988_1

42. 2-acyl-glycerophospho-glycerol acyltransferase (n-C14:1) (2AGPGAT141)
   2-Acyl-sn-glycero-3-phosphoglycerol (n-C14:1) + ATP + Tetradecenoate (n-C14:1) => AMP + Phosphatidylglycerol (ditetradec-7-enoyl, n-C14:1) + Diphosphate  (cytosol)
   Genes: EIL77988_1

43. Acyl-(acyl carrier protein):phosphate acyltransferase (C16:0) (ACPPAT160)
   H+ + Palmitoyl-ACP (n-C16:0ACP) + Phosphate => Acyl carrier protein + Hexadecanoyl-phosphate (n-C16:0)  (cytosol)
   Genes: EIL76994_1 and EIL76998_1

44. Acyl-phosphate:glycerol-3-phosphate acyltransferase (C16:0) (APG3PAT160)
   Glycerol 3-phosphate + Hexadecanoyl-phosphate (n-C16:0) => 1-hexadecanoyl-sn-glycerol 3-phosphate + H+ + Phosphate  (cytosol)
   Genes: EIL73423_1

45. 1-hexadecanoyl-sn-glycerol 3-phosphate O-acyltransferase (n-C16:0) (AGPAT160), EC 2.3.1.51
   1-hexadecanoyl-sn-glycerol 3-phosphate + Palmitoyl-ACP (n-C16:0ACP) => Acyl carrier protein + 1,2-dihexadecanoyl-sn-glycerol 3-phosphate  (cytosol)
   Genes: EIL73852_1

46. CDP-diacylglycerol synthetase (n-C16:0) (DASYN160), EC 2.7.7.41
   CTP + H+ + 1,2-dihexadecanoyl-sn-glycerol 3-phosphate => CDP-1,2-dihexadecanoylglycerol + Diphosphate  (cytosol)
   Genes: EIL74539_1 or EIL82501_1

47. CDP-Diacylglycerol pyrophostatase (n-C16:0) (CDAPPA160), EC 3.6.1.26
   CDP-1,2-dihexadecanoylglycerol + H2O => CMP + 2 H+ + 1,2-dihexadecanoyl-sn-glycerol 3-phosphate  (cytosol)
   Genes: EIL79173_1

48. Phosphatidate phosphatase (n-C16:0) (PAPA160), EC 3.1.3.4
   H2O + 1,2-dihexadecanoyl-sn-glycerol 3-phosphate => 1,2-Diacyl-sn-glycerol (dihexadecanoyl, n-C16:0) + Phosphate  (cytosol)
   Genes: EIL74261_1

49. Diacylglycerol kinase (n-C16:0) (DAGK160), EC 2.7.1.107
   1,2-Diacyl-sn-glycerol (dihexadecanoyl, n-C16:0) + ATP => ADP + H+ + 1,2-dihexadecanoyl-sn-glycerol 3-phosphate  (cytosol)
   Genes: EIL81418_1

50. Phosphatidylglycerol synthase (n-C16:0) (PGSA160), EC 2.7.8.5
   CDP-1,2-dihexadecanoylglycerol + Glycerol 3-phosphate => CMP + H+ + Phosphatidylglycerophosphate (dihexadecanoyl, n-C16:0)  (cytosol)
   Genes: EIL72371_1

51. Phosphatidylglycerol phosphate phosphatase (n-C16:0) (PGPP160), EC 3.1.3.27
   H2O + Phosphatidylglycerophosphate (dihexadecanoyl, n-C16:0) => Phosphatidylglycerol (dihexadecanoyl, n-C16:0) + Phosphate  (cytosol)
   Genes: EIL74261_1 or EIL75114_1

52. Phosphatidylserine syntase (n-C16:0) (PSSA160), EC 2.7.8.8
   CDP-1,2-dihexadecanoylglycerol + L-Serine => CMP + H+ + Phosphatidylserine (dihexadecanoyl, n-C16:0)  (cytosol)
   Genes: EIL70622_1

53. Phosphatidylserine decarboxylase (n-C16:0) (PSD160), EC 4.1.1.65
   H+ + Phosphatidylserine (dihexadecanoyl, n-C16:0) => CO2 + Phosphatidylethanolamine (dihexadecanoyl, n-C16:0)  (cytosol)
   Genes: EIL81795_1

54. Acylphosphatase (C16:0) (APH160)
   H2O + Hexadecanoyl-phosphate (n-C16:0) => 2 H+ + Hexadecanoate (n-C16:0) + Phosphate  (cytosol)
   Genes: EIL76637_1

55. 2-acyl-glycerophospho-ethanolamine acyltransferase (n-C16:0) (2AGPEAT160), EC 2.3.1.40
   2-Acyl-sn-glycero-3-phosphoethanolamine (n-C16:0) + ATP + Hexadecanoate (n-C16:0) => AMP + Phosphatidylethanolamine (dihexadecanoyl, n-C16:0) + Diphosphate  (cytosol)
   Genes: EIL77988_1

56. 2-acyl-glycerophospho-glycerol acyltransferase (n-C16:0) (2AGPGAT160)
   2-Acyl-sn-glycero-3-phosphoglycerol (n-C16:0) + ATP + Hexadecanoate (n-C16:0) => AMP + Phosphatidylglycerol (dihexadecanoyl, n-C16:0) + Diphosphate  (cytosol)
   Genes: EIL77988_1

57. Acyl-(acyl carrier protein):phosphate acyltransferase (C16:1) (ACPPAT161)
   H+ + Cis-hexadec-9-enoyl-[acyl-carrier protein] (n-C16:1) + Phosphate => Acyl carrier protein + Hexadecanoyl-phosphate (n-C16:1)  (cytosol)
   Genes: EIL76994_1 and EIL76998_1

58. Acyl-phosphate:glycerol-3-phosphate acyltransferase (C16:1) (APG3PAT161)
   Glycerol 3-phosphate + Hexadecanoyl-phosphate (n-C16:1) => 1-hexadec-9-enoyl-sn-glycerol 3-phosphate + H+ + Phosphate  (cytosol)
   Genes: EIL73423_1

59. 1-hexadec-7-enoyl-sn-glycerol 3-phosphate O-acyltransferase (n-C16:1) (AGPAT161), EC 2.3.1.51
   1-hexadec-9-enoyl-sn-glycerol 3-phosphate + Cis-hexadec-9-enoyl-[acyl-carrier protein] (n-C16:1) => Acyl carrier protein + 1,2-dihexadec-9-enoyl-sn-glycerol 3-phosphate  (cytosol)
   Genes: EIL73852_1

60. CDP-diacylglycerol synthetase (n-C16:1) (DASYN161), EC 2.7.7.41
   CTP + H+ + 1,2-dihexadec-9-enoyl-sn-glycerol 3-phosphate => CDP-1,2-dihexadec-9-enoylglycerol + Diphosphate  (cytosol)
   Genes: EIL74539_1 or EIL82501_1

61. CDP-Diacylglycerol pyrophostatase (n-C16:1) (CDAPPA161), EC 3.6.1.26
   CDP-1,2-dihexadec-9-enoylglycerol + H2O => CMP + 2 H+ + 1,2-dihexadec-9-enoyl-sn-glycerol 3-phosphate  (cytosol)
   Genes: EIL79173_1

62. Phosphatidate phosphatase (n-C16:1) (PAPA161)
   H2O + 1,2-dihexadec-9-enoyl-sn-glycerol 3-phosphate => 1,2-Diacyl-sn-glycerol (dihexadec-9-enoyl, n-C16:1) + Phosphate  (cytosol)
   Genes: EIL74261_1

63. Diacylglycerol kinase (n-C16:1) (DAGK161)
   1,2-Diacyl-sn-glycerol (dihexadec-9-enoyl, n-C16:1) + ATP => ADP + H+ + 1,2-dihexadec-9-enoyl-sn-glycerol 3-phosphate  (cytosol)
   Genes: EIL81418_1

64. Phosphatidylglycerol synthase (n-C16:1) (PGSA161), EC 2.7.8.5
   CDP-1,2-dihexadec-9-enoylglycerol + Glycerol 3-phosphate => CMP + H+ + Phosphatidylglycerophosphate (dihexadec-9-enoyl, n-C16:1)  (cytosol)
   Genes: EIL72371_1

65. Phosphatidylglycerol phosphate phosphatase (n-C16:1) (PGPP161), EC 3.1.3.27
   H2O + Phosphatidylglycerophosphate (dihexadec-9-enoyl, n-C16:1) => Phosphatidylglycerol (dihexadec-9-enoyl, n-C16:1) + Phosphate  (cytosol)
   Genes: EIL74261_1 or EIL75114_1

66. Phosphatidylserine syntase (n-C16:1) (PSSA161), EC 2.7.8.8
   CDP-1,2-dihexadec-9-enoylglycerol + L-Serine => CMP + H+ + Phosphatidylserine (dihexadec-9-enoyl, n-C16:1)  (cytosol)
   Genes: EIL70622_1

67. Phosphatidylserine decarboxylase (n-C16:1) (PSD161), EC 4.1.1.65
   H+ + Phosphatidylserine (dihexadec-9-enoyl, n-C16:1) => CO2 + Phosphatidylethanolamine (dihexadec-9enoyl, n-C16:1)  (cytosol)
   Genes: EIL81795_1

68. Acylphosphatase (C16:1) (APH161)
   H2O + Hexadecanoyl-phosphate (n-C16:1) => 2 H+ + Hexadecenoate (n-C16:1) + Phosphate  (cytosol)
   Genes: EIL76637_1

69. 2-acyl-glycerophospho-ethanolamine acyltransferase (n-C16:1) (2AGPEAT161)
   2-Acyl-sn-glycero-3-phosphoethanolamine (n-C16:1) + ATP + Hexadecenoate (n-C16:1) => AMP + Phosphatidylethanolamine (dihexadec-9enoyl, n-C16:1) + Diphosphate  (cytosol)
   Genes: EIL77988_1

70. 2-acyl-glycerophospho-glycerol acyltransferase (n-C16:1) (2AGPGAT161)
   2-Acyl-sn-glycero-3-phosphoglycerol (n-C16:1) + ATP + Hexadecenoate (n-C16:1) => AMP + Phosphatidylglycerol (dihexadec-9-enoyl, n-C16:1) + Diphosphate  (cytosol)
   Genes: EIL77988_1

71. Acyl-(acyl carrier protein):phosphate acyltransferase (C18:0) (ACPPAT180)
   H+ + Octadecanoyl-ACP (n-C18:0ACP) + Phosphate => Acyl carrier protein + Octadecanoyl-phosphate (n-C18:0)  (cytosol)
   Genes: EIL76994_1 and EIL76998_1

72. Acyl-phosphate:glycerol-3-phosphate acyltransferase (C18:0) (APG3PAT180)
   Glycerol 3-phosphate + Octadecanoyl-phosphate (n-C18:0) => 1-octadecanoyl-sn-glycerol 3-phosphate + H+ + Phosphate  (cytosol)
   Genes: EIL73423_1

73. 1-octadecanoyl-sn-glycerol 3-phosphate O-acyltransferase (n-C18:0) (AGPAT180), EC 2.3.1.51
   1-octadecanoyl-sn-glycerol 3-phosphate + Octadecanoyl-ACP (n-C18:0ACP) => Acyl carrier protein + 1,2-dioctadecanoyl-sn-glycerol 3-phosphate  (cytosol)
   Genes: EIL73852_1

74. CDP-diacylglycerol synthetase (n-C18:0) (DASYN180), EC 2.7.7.41
   CTP + H+ + 1,2-dioctadecanoyl-sn-glycerol 3-phosphate => CDP-1,2-dioctadecanoylglycerol + Diphosphate  (cytosol)
   Genes: EIL74539_1 or EIL82501_1

75. CDP-Diacylglycerol pyrophostatase (n-C18:0) (CDAPPA180), EC 3.6.1.26
   CDP-1,2-dioctadecanoylglycerol + H2O => CMP + 2 H+ + 1,2-dioctadecanoyl-sn-glycerol 3-phosphate  (cytosol)
   Genes: EIL79173_1

76. Phosphatidate phosphatase (n-C18:0) (PAPA180)
   H2O + 1,2-dioctadecanoyl-sn-glycerol 3-phosphate => 1,2-Diacyl-sn-glycerol (dioctadecanoyl, n-C18:0) + Phosphate  (cytosol)
   Genes: EIL74261_1

77. Diacylglycerol kinase (n-C18:0) (DAGK180)
   1,2-Diacyl-sn-glycerol (dioctadecanoyl, n-C18:0) + ATP => ADP + H+ + 1,2-dioctadecanoyl-sn-glycerol 3-phosphate  (cytosol)
   Genes: EIL81418_1

78. Phosphatidylglycerol synthase (n-C18:0) (PGSA180), EC 2.7.8.5
   CDP-1,2-dioctadecanoylglycerol + Glycerol 3-phosphate => CMP + H+ + Phosphatidylglycerophosphate (dioctadecanoyl, n-C18:0)  (cytosol)
   Genes: EIL72371_1

79. Phosphatidylglycerol phosphate phosphatase (n-C18:0) (PGPP180), EC 3.1.3.27
   H2O + Phosphatidylglycerophosphate (dioctadecanoyl, n-C18:0) => Phosphatidylglycerol (dioctadecanoyl, n-C18:0) + Phosphate  (cytosol)
   Genes: EIL74261_1 or EIL75114_1

80. Phosphatidylserine syntase (n-C18:0) (PSSA180), EC 2.7.8.8
   CDP-1,2-dioctadecanoylglycerol + L-Serine => CMP + H+ + Phosphatidylserine (dioctadecanoyl, n-C18:0)  (cytosol)
   Genes: EIL70622_1

81. Phosphatidylserine decarboxylase (n-C18:0) (PSD180), EC 4.1.1.65
   H+ + Phosphatidylserine (dioctadecanoyl, n-C18:0) => CO2 + Phosphatidylethanolamine (dioctadecanoyl, n-C18:0)  (cytosol)
   Genes: EIL81795_1

82. Acylphosphatase (C18:0) (APH180)
   H2O + Octadecanoyl-phosphate (n-C18:0) => 2 H+ + Octadecanoate (n-C18:0) + Phosphate  (cytosol)
   Genes: EIL76637_1

83. 2-acyl-glycerophospho-ethanolamine acyltransferase (n-C18:0) (2AGPEAT180), EC 2.3.1.40
   2-Acyl-sn-glycero-3-phosphoethanolamine (n-C18:0) + ATP + Octadecanoate (n-C18:0) => AMP + Phosphatidylethanolamine (dioctadecanoyl, n-C18:0) + Diphosphate  (cytosol)
   Genes: EIL77988_1

84. 2-acyl-glycerophospho-glycerol acyltransferase (n-C18:0) (2AGPGAT180)
   2-Acyl-sn-glycero-3-phosphoglycerol (n-C18:0) + ATP + Octadecanoate (n-C18:0) => AMP + Phosphatidylglycerol (dioctadecanoyl, n-C18:0) + Diphosphate  (cytosol)
   Genes: EIL77988_1

85. Acyl-(acyl carrier protein):phosphate acyltransferase (C18:1) (ACPPAT181)
   H+ + Cis-octadec-11-enoyl-[acyl-carrier protein] (n-C18:1) + Phosphate => Acyl carrier protein + Octadecanoyl-phosphate (n-C18:1)  (cytosol)
   Genes: EIL76994_1 and EIL76998_1

86. Acyl-phosphate:glycerol-3-phosphate acyltransferase (C18:1) (APG3PAT181)
   Glycerol 3-phosphate + Octadecanoyl-phosphate (n-C18:1) => 1-octadec-11-enoyl-sn-glycerol 3-phosphate + H+ + Phosphate  (cytosol)
   Genes: EIL73423_1

87. 1-octadec-7-enoyl-sn-glycerol 3-phosphate O-acyltransferase (n-C18:1) (AGPAT181), EC 2.3.1.51
   1-octadec-11-enoyl-sn-glycerol 3-phosphate + Cis-octadec-11-enoyl-[acyl-carrier protein] (n-C18:1) => Acyl carrier protein + 1,2-dioctadec-11-enoyl-sn-glycerol 3-phosphate  (cytosol)
   Genes: EIL73852_1

88. CDP-diacylglycerol synthetase (n-C18:1) (DASYN181), EC 2.7.7.41
   CTP + H+ + 1,2-dioctadec-11-enoyl-sn-glycerol 3-phosphate => CDP-1,2-dioctadec-11-enoylglycerol + Diphosphate  (cytosol)
   Genes: EIL74539_1 or EIL82501_1

89. CDP-Diacylglycerol pyrophostatase (n-C18:1) (CDAPPA181), EC 3.6.1.26
   CDP-1,2-dioctadec-11-enoylglycerol + H2O => CMP + 2 H+ + 1,2-dioctadec-11-enoyl-sn-glycerol 3-phosphate  (cytosol)
   Genes: EIL79173_1

90. Phosphatidate phosphatase (n-C18:1) (PAPA181)
   H2O + 1,2-dioctadec-11-enoyl-sn-glycerol 3-phosphate => 1,2-Diacyl-sn-glycerol (dioctadec-11-enoyl, n-C18:1) + Phosphate  (cytosol)
   Genes: EIL74261_1

91. Diacylglycerol kinase (n-C18:1) (DAGK181)
   1,2-Diacyl-sn-glycerol (dioctadec-11-enoyl, n-C18:1) + ATP => ADP + H+ + 1,2-dioctadec-11-enoyl-sn-glycerol 3-phosphate  (cytosol)
   Genes: EIL81418_1

92. Phosphatidylglycerol synthase (n-C18:1) (PGSA181), EC 2.7.8.5
   CDP-1,2-dioctadec-11-enoylglycerol + Glycerol 3-phosphate => CMP + H+ + Phosphatidylglycerophosphate (dioctadec-11-enoyl, n-C18:1)  (cytosol)
   Genes: EIL72371_1

93. Phosphatidylglycerol phosphate phosphatase (n-C18:1) (PGPP181), EC 3.1.3.27
   H2O + Phosphatidylglycerophosphate (dioctadec-11-enoyl, n-C18:1) => Phosphatidylglycerol (dioctadec-11-enoyl, n-C18:1) + Phosphate  (cytosol)
   Genes: EIL74261_1 or EIL75114_1

94. Phosphatidylserine syntase (n-C18:1) (PSSA181), EC 2.7.8.8
   CDP-1,2-dioctadec-11-enoylglycerol + L-Serine => CMP + H+ + Phosphatidylserine (dioctadec-11-enoyl, n-C18:1)  (cytosol)
   Genes: EIL70622_1

95. Phosphatidylserine decarboxylase (n-C18:1) (PSD181), EC 4.1.1.65
   H+ + Phosphatidylserine (dioctadec-11-enoyl, n-C18:1) => CO2 + Phosphatidylethanolamine (dioctadec-11-enoyl, n-C18:1)  (cytosol)
   Genes: EIL81795_1

96. Acylphosphatase (C18:1) (APH181)
   H2O + Octadecanoyl-phosphate (n-C18:1) => 2 H+ + Octadecenoate (n-C18:1) + Phosphate  (cytosol)
   Genes: EIL76637_1

97. 2-acyl-glycerophospho-ethanolamine acyltransferase (n-C18:1) (2AGPEAT181)
   2-Acyl-sn-glycero-3-phosphoethanolamine (n-C18:1) + ATP + Octadecenoate (n-C18:1) => AMP + Phosphatidylethanolamine (dioctadec-11-enoyl, n-C18:1) + Diphosphate  (cytosol)
   Genes: EIL77988_1

98. 2-acyl-glycerophospho-glycerol acyltransferase (n-C18:1) (2AGPGAT181)
   2-Acyl-sn-glycero-3-phosphoglycerol (n-C18:1) + ATP + Octadecenoate (n-C18:1) => AMP + Phosphatidylglycerol (dioctadec-11-enoyl, n-C18:1) + Diphosphate  (cytosol)
   Genes: EIL77988_1

99. Aldose reductase (acetol) (ALR4x)
   Acetol + H+ + Nicotinamide adenine dinucleotide - reduced => (R)-Propane-1,2-diol + Nicotinamide adenine dinucleotide  (cytosol)
   Genes: EIL79142_1

100. Glycerophosphodiester phosphodiesterase (Glycerophosphocholine) (GPDDA1), EC 3.1.4.46
   Sn-Glycero-3-phosphocholine + H2O => Choline + Glycerol 3-phosphate + H+  (cytosol)
   Genes: EIL71529_1 or EIL79364_1

101. Glycerol-3-phosphate acyltransferase (C12:0) (G3PAT120), EC 2.3.1.15
   Dodecanoyl-ACP (n-C12:0ACP) + Glycerol 3-phosphate => 1-dodecanoyl-sn-glycerol 3-phosphate + Acyl carrier protein  (cytosol)
   Genes: EIL81419_1 or (EIL76994_1 and EIL81419_1)

102. Glycerol-3-phosphate acyltransferase (C14:0) (G3PAT140), EC 2.3.1.15
   Glycerol 3-phosphate + Myristoyl-ACP (n-C14:0ACP) => 1-tetradecanoyl-sn-glycerol 3-phosphate + Acyl carrier protein  (cytosol)
   Genes: EIL81419_1 or (EIL76994_1 and EIL81419_1)

103. Glycerol-3-phosphate acyltransferase (C14:1) (G3PAT141), EC 2.3.1.15
   Glycerol 3-phosphate + Cis-tetradec-7-enoyl-[acyl-carrier protein] (n-C14:1) => 1-tetradec-7-enoyl-sn-glycerol 3-phosphate + Acyl carrier protein  (cytosol)
   Genes: EIL81419_1 or (EIL76994_1 and EIL81419_1)

104. Glycerol-3-phosphate acyltransferase (C16:0) (G3PAT160), EC 2.3.1.15
   Glycerol 3-phosphate + Palmitoyl-ACP (n-C16:0ACP) => 1-hexadecanoyl-sn-glycerol 3-phosphate + Acyl carrier protein  (cytosol)
   Genes: EIL81419_1 or (EIL76994_1 and EIL81419_1)

105. Glycerol-3-phosphate acyltransferase (C16:1) (G3PAT161), EC 2.3.1.15
   Glycerol 3-phosphate + Cis-hexadec-9-enoyl-[acyl-carrier protein] (n-C16:1) => 1-hexadec-9-enoyl-sn-glycerol 3-phosphate + Acyl carrier protein  (cytosol)
   Genes: EIL81419_1 or (EIL76994_1 and EIL81419_1)

106. Glycerol-3-phosphate acyltransferase (C18:0) (G3PAT180), EC 2.3.1.15
   Glycerol 3-phosphate + Octadecanoyl-ACP (n-C18:0ACP) => 1-octadecanoyl-sn-glycerol 3-phosphate + Acyl carrier protein  (cytosol)
   Genes: EIL81419_1 or (EIL76994_1 and EIL81419_1)

107. Glycerol-3-phosphate acyltransferase (C18:1) (G3PAT181), EC 2.3.1.15
   Glycerol 3-phosphate + Cis-octadec-11-enoyl-[acyl-carrier protein] (n-C18:1) => 1-octadec-11-enoyl-sn-glycerol 3-phosphate + Acyl carrier protein  (cytosol)
   Genes: EIL81419_1 or (EIL76994_1 and EIL81419_1)

108. Glycerol-3-phosphate dehydrogenase (NAD) (G3PD1), EC 1.1.1.94
   Glycerol 3-phosphate + Nicotinamide adenine dinucleotide <=> Dihydroxyacetone phosphate + H+ + Nicotinamide adenine dinucleotide - reduced  (cytosol)
   Genes: EIL77503_1

109. Glycerophosphodiester phosphodiesterase (Glycerophosphocholine) (GPDDA1pp), EC 3.1.4.46
   Sn-Glycero-3-phosphocholine + H2O => Choline + Glycerol 3-phosphate + H+  (periplasm)
   Genes: EIL71529_1

110. Glycerophosphodiester phosphodiesterase (Glycerophosphoserine) (GPDDA3), EC 3.1.4.46
   Glycerophosphoserine + H2O => Glycerol 3-phosphate + H+ + L-Serine  (cytosol)
   Genes: EIL71529_1 or EIL79364_1

111. Glycerophosphodiester phosphodiesterase (Glycerophosphoserine) (GPDDA3pp), EC 3.1.4.46
   Glycerophosphoserine + H2O => Glycerol 3-phosphate + H+ + L-Serine  (periplasm)
   Genes: EIL71529_1

112. Glycerophosphodiester phosphodiesterase (Glycerophosphoinositol) (GPDDA5), EC 3.1.4.44
   Sn-Glycero-3-phospho-1-inositol + H2O => Glycerol 3-phosphate + H+ + Myo-Inositol  (cytosol)
   Genes: EIL71529_1 or EIL79364_1

113. Glycerophosphodiester phosphodiesterase (Glycerophosphoinositol) (GPDDA5pp), EC 3.1.4.44
   Sn-Glycero-3-phospho-1-inositol + H2O => Glycerol 3-phosphate + H+ + Myo-Inositol  (periplasm)
   Genes: EIL71529_1

114. Lysophospholipase L2 (2-acylglycerophosphotidate, n-C12:0) (LPLIPAL2A120), EC 3.1.1.5
   2-dodecanoyl-sn-glycerol 3-phosphate + H2O => Dodecanoate (n-C12:0) + Glycerol 3-phosphate + 2 H+  (cytosol)
   Genes: EIL80942_1

115. Lysophospholipase L2 (2-acylglycerophosphotidate, n-C14:0) (LPLIPAL2A140), EC 3.1.1.5
   2-tetradecanoyl-sn-glycerol 3-phosphate + H2O => Glycerol 3-phosphate + 2 H+ + Tetradecanoate (n-C14:0)  (cytosol)
   Genes: EIL80942_1

116. Lysophospholipase L2 (2-acylglycerophosphotidate, n-C14:1) (LPLIPAL2A141), EC 3.1.1.5
   2-tetradec-7-enoyl-sn-glycerol 3-phosphate + H2O => Glycerol 3-phosphate + 2 H+ + Tetradecenoate (n-C14:1)  (cytosol)
   Genes: EIL80942_1

117. Lysophospholipase L2 (2-acylglycerophosphotidate, n-C16:0) (LPLIPAL2A160), EC 3.1.1.5
   2-hexadecanoyl-sn-glycerol 3-phosphate + H2O => Glycerol 3-phosphate + 2 H+ + Hexadecanoate (n-C16:0)  (cytosol)
   Genes: EIL80942_1